One subsystem of agita_genomic (mishakula-group/Dechloromonas_agitata_GSM), a genome-scale metabolic model of an organism or community that the file does not name: 3 reactions and 6 genes.

1. dTTP:alpha-D-glucose-1-phosphate thymidylyltransferase, EC 2.7.7.24
   Glucose-1-phosphate-c0 + TTP-c0 <=> PPi-c0 + dTDPglucose-c0  (cytosol)
   Genes: NZ_KI912532_1_2397750_2398619 or NZ_KI912532_1_3324316_3323453

2. dTDPglucose 4,6-hydro-lyase, EC 4.2.1.46
   dTDPglucose-c0 => H2O-c0 + dTDP-4-oxo-6-deoxy-D-glucose-c0  (cytosol)
   Genes: NZ_KI912532_1_2396689_2397729 or NZ_KI912532_1_3326284_3325256

3. dTDP-4-dehydro-6-deoxy-D-glucose 3,5-epimerase, EC 5.1.3.13
   dTDP-4-oxo-6-deoxy-D-glucose-c0 <=> dTDP-4-oxo-L-rhamnose-c0  (cytosol)
   Genes: NZ_KI912532_1_2398634_2399167 or NZ_KI912532_1_3323441_3322881

Genes: NZ_KI912532_1_2397750_2398619, NZ_KI912532_1_3324316_3323453, NZ_KI912532_1_2396689_2397729, NZ_KI912532_1_3326284_3325256, NZ_KI912532_1_2398634_2399167, NZ_KI912532_1_3323441_3322881

Subsystem: dTDP-sibirosamine biosynthesis